One subsystem of Path2Models BMID000000142261, a genome-scale metabolic model of Chlamydia psittaci MN: 6 reactions and 4 genes.
The model assigns no subsystems; reactions are grouped by the KEGG pathway of their KEGG reaction, so a group may be only a fragment of its pathway. Arrows are two-way because the pipeline did not curate directions.

1. D-fructose-1,6-bisphosphate D-glyceraldehyde-3-phosphate-lyase (glycerone-phosphate-forming), EC 4.1.2.13
   D-fructofuranose 1,6-bisphosphate(4-) <=> D-glyceraldehyde 3-phosphate + glycerone phosphate  (intracellular)
   Genes: B599_0539

2. D-glyceraldehyde-3-phosphate aldose-ketose-isomerase, EC 5.3.1.1
   glycerone phosphate <=> D-glyceraldehyde 3-phosphate  (intracellular)
   Genes: B599_0339

3. D-Fructose 1-phosphate D-glyceraldehyde-3-phosphate-lyase, EC 4.1.2.13
   D-glyceraldehyde + glycerone phosphate <=> D-fructofuranose 1-phosphate(2-)  (intracellular)
   Genes: B599_0539

4. ATP:D-fructose-6-phosphate 1-phosphotransferase, EC 2.7.1.11
   H(+) + D-fructofuranose 1,6-bisphosphate(4-) + ADP <=> ATP + beta-D-fructofuranose 6-phosphate(2-)  (intracellular)
   Genes: B599_0653

5. diphosphate:D-fructose-6-phosphate 1-phosphotransferase, EC 2.7.1.90
   H(+) + D-fructofuranose 1,6-bisphosphate(4-) + phosphate <=> diphosphate(3-) + beta-D-fructofuranose 6-phosphate(2-)  (intracellular)
   Genes: B599_0655 or B599_0653

6. D-Fructose-1,6-bisphosphate 1-phosphohydrolase, EC 3.1.3.11
   H2O + D-fructofuranose 1,6-bisphosphate(4-) <=> beta-D-fructofuranose 6-phosphate(2-) + phosphate  (intracellular)
   Genes: B599_0653

Subsystem: Fructose and mannose metabolism